A KEGG organism pathway
Organism: Francisella tularensis subsp. holarctica 425 (Prokaryotes > Bacteria > other Gammaproteobacteria > Francisella)
The steps and any description are KEGG's general ones. This genome's genes are matched to them by orthology.

Reaction sequence 1:
Step 1: Pyruvate => (S)-2-Acetolactate. (S)-2-Acetolactate + CO2 <=> 2 Pyruvate (R00226, EC 2.2.1.6). Catalysed by acetolactate synthase I/II/III large subunit: CH68_982; acetolactate synthase I/III small subunit: CH68_984.
Step 2: (S)-2-Acetolactate <=> 3-Hydroxy-3-methyl-2-oxobutanoic acid (R05071, EC 1.1.1.86). Catalysed by ketol-acid reductoisomerase: ilvC (CH68_985).
Step 3: 3-Hydroxy-3-methyl-2-oxobutanoic acid => (R)-2,3-Dihydroxy-3-methylbutanoate. (R)-2,3-Dihydroxy-3-methylbutanoate + NADP+ <=> 3-Hydroxy-3-methyl-2-oxobutanoic acid + NADPH + H+ (R04440, EC 1.1.1.86). Catalysed by ketol-acid reductoisomerase: ilvC.
  Alternative to steps 2-3: (S)-2-Acetolactate => (R)-2,3-Dihydroxy-3-methylbutanoate. (R)-2,3-Dihydroxy-3-methylbutanoate + NADP+ <=> (S)-2-Acetolactate + NADPH + H+ (R04439, EC 1.1.1.86). Catalysed by ketol-acid reductoisomerase: ilvC.
Step 4: (R)-2,3-Dihydroxy-3-methylbutanoate => 3-Methyl-2-oxobutanoic acid. (R)-2,3-Dihydroxy-3-methylbutanoate <=> 3-Methyl-2-oxobutanoic acid + H2O (R04441, EC 4.2.1.9). Catalysed by dihydroxy-acid dehydratase: CH68_981.
Step 5: 3-Methyl-2-oxobutanoic acid <=> L-Valine. L-Valine + 2-Oxoglutarate <=> 3-Methyl-2-oxobutanoic acid + L-Glutamate (R01214, EC 2.6.1.42). Catalysed by branched-chain amino acid aminotransferase: ilvE (CH68_132).
Step 6: New starting compound: 2-Oxobutanoate => (S)-2-Aceto-2-hydroxybutanoate. Pyruvate + 2-Oxobutanoate <=> (S)-2-Aceto-2-hydroxybutanoate + CO2 (R08648, EC 2.2.1.6). Catalysed by acetolactate synthase I/II/III large subunit: CH68_982; acetolactate synthase I/III small subunit: CH68_984.
Step 7: (S)-2-Aceto-2-hydroxybutanoate <=> (R)-3-Hydroxy-3-methyl-2-oxopentanoate (R05069, EC 1.1.1.86). Catalysed by ketol-acid reductoisomerase: ilvC.
Step 8: (R)-3-Hydroxy-3-methyl-2-oxopentanoate => (R)-2,3-Dihydroxy-3-methylpentanoate. (R)-2,3-Dihydroxy-3-methylpentanoate + NADP+ <=> (R)-3-Hydroxy-3-methyl-2-oxopentanoate + NADPH + H+ (R05068, EC 1.1.1.86). Catalysed by ketol-acid reductoisomerase: ilvC.
Step 9: (R)-2,3-Dihydroxy-3-methylpentanoate => (S)-3-Methyl-2-oxopentanoic acid. (R)-2,3-Dihydroxy-3-methylpentanoate <=> (S)-3-Methyl-2-oxopentanoic acid + H2O (R05070, EC 4.2.1.9). Catalysed by dihydroxy-acid dehydratase: CH68_981.
Step 10: (S)-3-Methyl-2-oxopentanoic acid <=> L-Isoleucine. L-Isoleucine + 2-Oxoglutarate <=> (S)-3-Methyl-2-oxopentanoic acid + L-Glutamate (R02199, EC 2.6.1.42). Catalysed by branched-chain amino acid aminotransferase: ilvE.

Reaction sequence 2:
Step 1: Oxaloacetate + Acetyl-CoA => Citrate. Citrate + CoA <=> Acetyl-CoA + H2O + Oxaloacetate (R00351, EC 2.3.3.1). Catalysed by citrate synthase: gltA (CH68_1942).
Step 2: Citrate => Isocitrate. Citrate <=> cis-Aconitate + H2O (R01325, EC 4.2.1.3). Catalysed by aconitate hydratase A / 2-methylisocitrate dehydratase: acnA (CH68_1924). Then: Isocitrate <=> cis-Aconitate + H2O (R01900, EC 4.2.1.3). Catalysed by aconitate hydratase A / 2-methylisocitrate dehydratase: acnA. Alternatively: Citrate <=> Isocitrate (R01324, EC 4.2.1.3). Catalysed by aconitate hydratase A / 2-methylisocitrate dehydratase: acnA.
Step 3: Isocitrate => 2-Oxoglutarate. Isocitrate + NADP+ <=> Oxalosuccinate + NADPH + H+ (R01899, EC 1.1.1.42). Catalysed by isocitrate dehydrogenase: CH68_635. Then: Oxalosuccinate <=> 2-Oxoglutarate + CO2 (R00268, EC 1.1.1.42). Catalysed by isocitrate dehydrogenase: CH68_635. Alternatively: Isocitrate + NADP+ <=> 2-Oxoglutarate + CO2 + NADPH + H+ (R00267, EC 1.1.1.42). Catalysed by isocitrate dehydrogenase: CH68_635.

Reaction sequence 3 (genes listed for only part of it):
Step 1: 3-Methyl-2-oxobutanoic acid + Acetyl-CoA => alpha-Isopropylmalate. alpha-Isopropylmalate + CoA <=> Acetyl-CoA + 3-Methyl-2-oxobutanoic acid + H2O (R01213, EC 2.3.3.13). Catalysed by 2-isopropylmalate synthase: CH68_130.
Step 2: alpha-Isopropylmalate => (2R,3S)-3-Isopropylmalate. alpha-Isopropylmalate <=> 2-Isopropylmaleate + H2O (R03968, EC 4.2.1.33). Catalysed by 3-isopropylmalate/(R)-2-methylmalate dehydratase large subunit: leuC (CH68_2046); 3-isopropylmalate/(R)-2-methylmalate dehydratase small subunit: leuD (CH68_2045). Then: (2R,3S)-3-Isopropylmalate <=> 2-Isopropylmaleate + H2O (R04001, EC 4.2.1.33). Catalysed by 3-isopropylmalate/(R)-2-methylmalate dehydratase large subunit: leuC; 3-isopropylmalate/(R)-2-methylmalate dehydratase small subunit: leuD.
Step 3: (2R,3S)-3-Isopropylmalate => 4-Methyl-2-oxopentanoate. Reaction R04426 then R01652. No gene is listed for this step.

Further reactions:
  (R)-2-Methylmalate => 2-Methylmaleate. (R)-2-Methylmalate <=> 2-Methylmaleate + H2O (R03896, EC 4.2.1.35). Catalysed by 3-isopropylmalate/(R)-2-methylmalate dehydratase large subunit: leuC; 3-isopropylmalate/(R)-2-methylmalate dehydratase small subunit: leuD.
  2-Methylmaleate => D-erythro-3-Methylmalate. 2-Methylmaleate + H2O <=> D-erythro-3-Methylmalate (R03898, EC 4.2.1.35). Catalysed by 3-isopropylmalate/(R)-2-methylmalate dehydratase large subunit: leuC; 3-isopropylmalate/(R)-2-methylmalate dehydratase small subunit: leuD.
  4-Phospho-L-aspartate => L-Aspartate 4-semialdehyde. L-Aspartate 4-semialdehyde + Orthophosphate + NADP+ <=> 4-Phospho-L-aspartate + NADPH + H+ (R02291, EC 1.2.1.11). Catalysed by aspartate-semialdehyde dehydrogenase: asd (CH68_529).
  Links 2-Oxoglutarate + L-Phenylalanine and L-Glutamate + Phenylpyruvate. L-Phenylalanine + 2-Oxoglutarate <=> Phenylpyruvate + L-Glutamate (R00694, EC 2.6.1.1). Catalysed by aspartate aminotransferase: CH68_411, CH68_851.
  Links 2-Oxoglutarate + L-Tyrosine and L-Glutamate + 3-(4-Hydroxyphenyl)pyruvate. L-Tyrosine + 2-Oxoglutarate <=> 3-(4-Hydroxyphenyl)pyruvate + L-Glutamate (R00734, EC 2.6.1.1). Catalysed by aspartate aminotransferase: CH68_411, CH68_851.
  2-Oxoglutarate => Succinyl-CoA. 2-Oxoglutarate + CoA + NAD+ <=> Succinyl-CoA + CO2 + NADH + H+ (R08549, EC 1.2.1.105). Catalysed by 2-oxoglutarate dehydrogenase E1 component: sucA (CH68_1937); dihydrolipoyl dehydrogenase: lpdA (CH68_331); 2-oxoglutarate dehydrogenase E2 component (dihydrolipoamide succinyltransferase): sucB (CH68_1936).
  2-Oxoadipate => Glutaryl-CoA. 2-Oxoadipate + CoA + NAD+ <=> Glutaryl-CoA + CO2 + NADH + H+ (R01933, EC 1.2.1.-). Catalysed by dihydrolipoyl dehydrogenase: lpdA; 2-oxoglutarate dehydrogenase E2 component (dihydrolipoamide succinyltransferase): sucB.
  Pyruvate => Acetyl-CoA. Pyruvate + CoA + NAD+ <=> Acetyl-CoA + CO2 + NADH + H+ (R00209, EC 1.2.1.104). Catalysed by pyruvate dehydrogenase E1 component: aceE (CH68_329); dihydrolipoyl dehydrogenase: lpdA; pyruvate dehydrogenase E2 component (dihydrolipoyllysine-residue acetyltransferase): aceF (CH68_330).
  3-Methyl-2-oxobutanoic acid => 2-Methylpropanoyl-CoA. 3-Methyl-2-oxobutanoic acid + CoA + NAD+ <=> 2-Methylpropanoyl-CoA + CO2 + NADH + H+ (R01210, EC 1.2.1.25). Catalysed by dihydrolipoyl dehydrogenase: lpdA.
  2-Oxobutanoate <=> (S)-2-Aminobutanoate. (S)-2-Aminobutanoate + 2-Oxoglutarate <=> 2-Oxobutanoate + L-Glutamate (R10991, EC 2.6.1.42). Catalysed by branched-chain amino acid aminotransferase: ilvE.
  (S)-3-Methyl-2-oxopentanoic acid => (S)-2-Methylbutanoyl-CoA. (S)-3-Methyl-2-oxopentanoic acid + CoA + NAD+ <=> (S)-2-Methylbutanoyl-CoA + CO2 + NADH + H+ (R03171, EC 1.2.1.25). Catalysed by dihydrolipoyl dehydrogenase: lpdA.
  Oxaloacetate <=> L-Aspartate. L-Aspartate + 2-Oxoglutarate <=> Oxaloacetate + L-Glutamate (R00355, EC 2.6.1.1). Catalysed by aspartate aminotransferase: CH68_411, CH68_851.
  alpha-Isopropylmalate => (2R,3S)-3-Isopropylmalate. (2R,3S)-3-Isopropylmalate <=> alpha-Isopropylmalate (R10170, EC 4.2.1.33). Catalysed by 3-isopropylmalate/(R)-2-methylmalate dehydratase large subunit: leuC; 3-isopropylmalate/(R)-2-methylmalate dehydratase small subunit: leuD.
  4-Methyl-2-oxopentanoate <=> L-Leucine. L-Leucine + 2-Oxoglutarate <=> 4-Methyl-2-oxopentanoate + L-Glutamate (R01090, EC 2.6.1.42). Catalysed by branched-chain amino acid aminotransferase: ilvE.
  4-Methyl-2-oxopentanoate => 3-Methylbutanoyl-CoA. 4-Methyl-2-oxopentanoate + CoA + NAD+ <=> 3-Methylbutanoyl-CoA + CO2 + NADH + H+ (R01651, EC 1.2.1.25). Catalysed by dihydrolipoyl dehydrogenase: lpdA.
  2-(2'-Methylthio)ethylmalic acid <=> 3-(2'-Methylthio)ethylmalic acid (R08620, EC 4.2.1.170). Catalysed by 3-isopropylmalate/(R)-2-methylmalate dehydratase large subunit: leuC.
  Links 2-Oxo-5-methylthiopentanoic acid and Homomethionine. 2-Oxo-5-methylthiopentanoic acid + L-Amino acid <=> Homomethionine + 2-Oxo acid (R08622, EC 2.6.1.-). Catalysed by branched-chain amino acid aminotransferase: ilvE.
  2-(3'-Methylthio)propylmalic acid <=> 3-(3'-Methylthio)propylmalic acid (R08624, EC 4.2.1.170). Catalysed by 3-isopropylmalate/(R)-2-methylmalate dehydratase large subunit: leuC.
  Links 2-Oxo-6-methylthiohexanoic acid and Dihomomethionine. 2-Oxo-6-methylthiohexanoic acid + L-Amino acid <=> Dihomomethionine + 2-Oxo acid (R08626, EC 2.6.1.-). Catalysed by branched-chain amino acid aminotransferase: ilvE.
  2-(4'-Methylthio)butylmalic acid <=> 3-(4'-Methylthio)butylmalic acid (R08628, EC 4.2.1.170). Catalysed by 3-isopropylmalate/(R)-2-methylmalate dehydratase large subunit: leuC.
  2-(5'-Methylthio)pentylmalic acid <=> 3-(5'-Methylthio)pentylmalic acid (R08634, EC 4.2.1.170). Catalysed by 3-isopropylmalate/(R)-2-methylmalate dehydratase large subunit: leuC.
  2-(6'-Methylthio)hexylmalic acid <=> 3-(6'-Methylthio)hexylmalic acid (R08641, EC 4.2.1.170). Catalysed by 3-isopropylmalate/(R)-2-methylmalate dehydratase large subunit: leuC.
  2-(7'-Methylthio)heptylmalic acid <=> 3-(7'-Methylthio)heptylmalic acid (R08645, EC 4.2.1.170). Catalysed by 3-isopropylmalate/(R)-2-methylmalate dehydratase large subunit: leuC.

The pathway described above: 2-Oxocarboxylic acid metabolism - Francisella tularensis subsp. holarctica 425
KEGG pathway ftz01210
Class: Pathway map

2-Oxocarboxylic acids, also called 2-oxo acids and alpha-keto acids, are the most elementary set of metabolites that includes pyruvate (2-oxopropanoate), 2-oxobutanoate, oxaloacetate (2-oxosuccinate) and 2-oxoglutarate. This diagram illustrates the architecture of chain extension and modification reaction modules for 2-oxocarboxylic acids. The chain extension module RM001 is a tricarboxylic pathway where acetyl-CoA derived carbon is used to extend the chain length by one. The chain modification modules RM002 (including RM032) and RM033, together with a reductive amination step (RC00006 or RC00036), generate basic and branched-chain amino acids, respectively. The modification module RM030 is used in the biosynthesis of glucosinolates, a class of plant secondary metabolites, for conversion to oxime followed by addition of thio-glucose moiety. Furthermore, the chain extension from 2-oxoadipate to 2-oxosuberate is followed by coenzyme B biosynthesis in methonogenic archaea.

Modules complete in this genome:
  Valine/isoleucine biosynthesis, pyruvate => valine / 2-oxobutanoate => isoleucine (M00019)
  Citrate cycle, first carbon oxidation, oxaloacetate => 2-oxoglutarate (M00010)
  Citrate cycle, second carbon oxidation, 2-oxoglutarate => oxaloacetate (M00011)
  Pyruvate oxidation, pyruvate => acetyl-CoA (M00307)
